One subsystem of AGORA2 Clostridium botulinum B1 str Okra, a genome-scale metabolic model of Clostridium botulinum B1 str Okra, version 2.01: 18 reactions and 31 genes.

1. 5aizc decarboxylase, EC 4.1.1.21
   5-amino-1-(5-phospho-D-ribosyl)imidazole-4-carboxylate + proton → 5-amino-1-(5-phospho-D-ribosyl)imidazole + Carbon dioxide  (cytosol)
   Genes: (unknown gene and CLD_RS14625) or CLD_RS14625

2. 5-Hydroxyisourate amidohydrolase
   5-Hydroxyisourate + Water ⇌ 5-Hydroxy-2-oxo-4-ureido-2,5-dihydro-1H-imidazole-5-carboxylate + proton  (cytosol)
   Genes: CLD_RS04295 or CLD_RS16475 or WP_015957660.1

3. 2-oxo-4-hydroxy-4-carboxy-5-ureidoimidazoline decarboxylase, EC 4.1.1.97
   5-Hydroxy-2-oxo-4-ureido-2,5-dihydro-1H-imidazole-5-carboxylate + proton → Allantoin + Carbon dioxide  (cytosol)
   Genes: WP_012343074.1

4. Adenosine Deaminase, EC 3.5.4.4
   Adenosine + Water + proton → Inosine + Ammonium  (cytosol)
   Genes: WP_015957788.1 or CLD_RS05220

5. Purine-Nucleoside Phosphorylase (Inosine), EC 2.4.2.1, 2.4.2.15
   Inosine + hydrogenphosphate ⇌ Hypoxanthine + alpha-D-Ribose 1-phosphate  (cytosol)
   Genes: CLD_RS09205 or WP_003402837.1 or WP_003405786.1

6. Purine-Nucleoside Phosphorylase (Deoxyinosine), EC 2.4.2.1, 2.4.2.4
   Deoxyinosine + hydrogenphosphate ⇌ 2-Deoxy-D-ribose 1-phosphate + Hypoxanthine  (cytosol)
   Genes: CLD_RS09205 or WP_003402837.1

7. Purine-Nucleoside Phosphorylase (Deoxyadenosine), EC 2.4.2.1
   2-deoxyadenosine + hydrogenphosphate ⇌ 2-Deoxy-D-ribose 1-phosphate + Adenine  (cytosol)
   Genes: CLD_RS09205 or WP_003402837.1

8. Purine-Nucleoside Phosphorylase (Deoxyguanosine), EC 2.4.2.1, 2.4.2.4
   Deoxyguanosine + hydrogenphosphate ⇌ 2-Deoxy-D-ribose 1-phosphate + Guanine  (cytosol)
   Genes: CLD_RS09205 or WP_003402837.1

9. Guanine Deaminase, EC 3.5.4.3
   Guanine + Water + proton → Ammonium + Xanthine  (cytosol)
   Genes: WP_015957788.1 or CLD_RS05220

10. xanthine phosphoribosyltransferase, EC 2.4.2.22, 2.4.2.8
   5-Phospho-alpha-D-ribose 1-diphosphate + Xanthine → Diphosphate + Xanthosine 5-phosphate  (cytosol)
   Genes: (CLD_RS18085 or CLD_RS15630) or (WP_003399190.1 or CLD_RS01900 or CLD_RS05990 or WP_003405304.1)

11. Xanthine:NAD+ Oxidoreductase, EC 1.17.1.4
   Water + Nicotinamide adenine dinucleotide + Xanthine → proton + Nicotinamide adenine dinucleotide - reduced + Urate  (cytosol)
   Genes: (CLD_RS14370 or CLD_RS01595 or CLD_RS06695) and (CLD_RS01590 or CLD_RS14375 or CLD_RS06690 or CLD_RS14630) and (CLD_RS01600 or CLD_RS14630 or CLD_RS14365 or CLD_RS06700)

12. Urate-3-ribonucleoside:orthophosphate D-ribosyltransferase
   hydrogenphosphate + Urate-3-ribonucleoside ⇌ alpha-D-Ribose 1-phosphate + Urate  (cytosol)
   Genes: CLD_RS09200 or WP_015957448.1

13. Purine nucleoside:orthophosphate ribosyltransferase
   Nebularine + hydrogenphosphate ⇌ Purine + alpha-D-Ribose 1-phosphate  (cytosol)
   Genes: WP_003402837.1

14. Purine-Nucleoside Phosphorylase (Guanosine), EC 2.4.2.1, 2.4.2.15
   Guanosine + hydrogenphosphate ⇌ Guanine + alpha-D-Ribose 1-phosphate  (cytosol)
   Genes: CLD_RS09205 or WP_003402837.1 or WP_003405786.1

15. adenosine hydrolase, EC 3.2.2.8
   Adenosine + Water → Adenine + D-ribose  (cytosol)
   Genes: CLD_RS13255

16. 5-Nucleotidase (IMP), EC 3.1.3.5, 3.1.3.99
   Water + IMP → Inosine + hydrogenphosphate  (cytosol)
   Genes: WP_012291514.1

17. 5-Ureido-4-imidazole carboxylate hydrolase
   5-Ureido-4-imidazole carboxylate + Water + 2 proton ⇌ 4-Amino-5-imidazolecarboxylic acid + Carbon dioxide + Ammonium  (cytosol)
   Genes: CLD_RS04735

18. Ureidoglycine aminohydrolase, EC 3.5.3.26
   Water + Ureidoglycine ⇌ Ammonium + (-)-Ureidoglycolate  (cytosol)
   Genes: CLD_RS04735

Genes: CLD_RS14625, CLD_RS04295, CLD_RS16475, WP_015957660.1, WP_015957788.1, CLD_RS05220, CLD_RS13255, WP_012343074.1, WP_012291514.1, WP_003402837.1, CLD_RS09205, WP_003405786.1, CLD_RS04735, CLD_RS09200, WP_015957448.1, CLD_RS18085, CLD_RS15630, WP_003399190.1, CLD_RS01900, CLD_RS05990, WP_003405304.1, CLD_RS14370, CLD_RS01595, CLD_RS06695, CLD_RS01590, CLD_RS14375, CLD_RS06690, CLD_RS14630, CLD_RS01600, CLD_RS14365, CLD_RS06700

Subsystem: Purine catabolism